One subsystem of Stanieria-Cyanosphaera (paromita98/RECONSTRUCTION-OF-GENOME-SCALE-METABOLIC-MODEL), a genome-scale metabolic model of Stanieria cyanosphaera: 5 reactions and 3 genes.

- H+ + ATP + AMP <=> 2 ADP in the cytosol. ATP:AMP phosphotransferase (EC 2.7.4.3), encoded by NC_019748_1_4575380_4574832. KEGG R00127; MetaNetX MNXR95450.
- GTP + L-Aspartate + IMP => Phosphate + 2 H+ + GDP + Adenylosuccinate in the cytosol. IMP:L-aspartate ligase (GDP-forming) (EC 6.3.4.4), encoded by NC_019748_1_3998282_3999547. KEGG R01135; MetaNetX MNXR95495.
- Adenylosuccinate <=> AMP + Fumarate in the cytosol. N6-(1,2-dicarboxyethyl)AMP AMP-lyase (fumarate-forming) (EC 4.3.2.2), encoded by NC_019748_1_327183_325891. KEGG R01083; MetaNetX MNXR95493.
- SAICAR <=> H+ + Fumarate + AICAR in the cytosol. 1-(5'-Phosphoribosyl)-5-amino-4-(N-succinocarboxamide)-imidazole AMP-lyase (EC 4.3.2.2), encoded by NC_019748_1_327183_325891. MetaNetX MNXR95494.
- H+ + ATP + dAMP <=> ADP + dADP in the cytosol. ATP:dAMP phosphotransferase (EC 2.7.4.3), encoded by NC_019748_1_4575380_4574832. KEGG R01547; MetaNetX MNXR96117.

Genes: NC_019748_1_4575380_4574832, NC_019748_1_327183_325891, NC_019748_1_3998282_3999547

Subsystem: adenosine ribonucleotides de novo biosynthesis